Porphyrin and chlorophyll metabolism in Bacteroides thetaiotaomicron VPI-5482
Subsystem of KBase model GCF_000011065.1, a genome-scale metabolic model of Bacteroides thetaiotaomicron VPI-5482. It holds 18 reactions and 2 genes.
The model file names no subsystems; reactions are grouped by the subsystem or pathway that their identifiers have in BiGG, VMH, KEGG or MetaCyc, so a group may be only a fragment of its pathway.

- ATP + L-Glutamate + tRNA-Glu => PPi + AMP + H+ + L-Glutamyl-tRNA-Glu in the cytosol. L-Glutamate:tRNA(Glu) ligase (AMP-forming) (EC 6.1.1.17, 6.1.1.24), encoded by BT_2748. KEGG R05578.
- O2 + 4 H+ + 4 Fe2+ <=> 2 H2O + 4 fe3 in the cytosol. Fe(II):oxygen oxidoreductase (EC 1.16.3.1), encoded by BT_4715. KEGG R00078.
- 2 5-Aminolevulinate => 2 H2O + H+ + Porphobilinogen in the cytosol. 5-aminolevulinate hydro-lyase (adding 5-aminolevulinate and cyclizing; porphobilinogen-forming) (EC 4.2.1.24), no gene assigned. KEGG R00036.
- H2O + 4 Porphobilinogen => 4 NH3 + Hydroxymethylbilane in the cytosol. porphobilinogen:(4-[2-carboxyethyl]-3-[carboxymethyl]pyrrol-2-yl)methyltransferase (hydrolysing) (EC 2.5.1.61, 4.3.1.8), no gene assigned. KEGG R00084.
- Hydroxymethylbilane => H2O + UroporphyrinogenIII in the cytosol. Hydroxymethylbilane hydro-lyase(cyclizing) (EC 4.2.1.75), no gene assigned. KEGG R03165.
- 4 H+ + UroporphyrinogenIII => 4 CO2 + CoproporphyrinogenIII in the cytosol. Uroporphyrinogen-III carboxy-lyase (EC 4.1.1.37), no gene assigned. KEGG R03197.
- O2 + 2 H+ + CoproporphyrinogenIII => 2 H2O + 2 CO2 + ProtoporphyrinogenIX in the cytosol. Coproporphyrinogen:oxygen oxidoreductase(decarboxylating) (EC 1.3.3.3), no gene assigned. KEGG R03220.
- 3 O2 + 2 ProtoporphyrinogenIX => 6 H2O + 2 Protoporphyrin in the cytosol. Protoporphyrinogen-IX:oxygen oxidoreductase (EC 1.3.3.4), no gene assigned. KEGG R03222.
- Protoporphyrin + Fe2+ => Heme + 2 H+ in the cytosol. protoheme ferro-lyase (protoporphyrin-forming) (EC 4.99.1.1), no gene assigned. KEGG R00310.
- 2 S-Adenosyl-L-methionine + UroporphyrinogenIII => 2 S-Adenosyl-homocysteine + H+ + Precorrin 2 in the cytosol. S-Adenosyl-L-methionine:uroporphyrin-III C-methyltransferase (EC 2.1.1.107), no gene assigned. KEGG R03194.
- NAD + Precorrin 2 => NADH + 2 H+ + Sirohydrochlorin in the cytosol. S-Adenosyl-L-methionine:uroporphyrin-III C-methyltransferase (EC 1.3.1.76), no gene assigned. KEGG R03947.
- Sirohydrochlorin + Fe2+ => 2 H+ + Siroheme in the cytosol. S-Adenosyl-L-methionine:uroporphyrin-III C-methyltransferase (EC 4.99.1.4), no gene assigned. KEGG R02864.
- ATP + H+ + Cobinamide => Triphosphate + Adenosyl cobinamide in the cytosol. ATP:cobinamide Cobeta-adenosyltransferase (EC 2.5.1.17), no gene assigned. KEGG R07268.
- ATP + Adenosyl cobinamide => ADP + H+ + Adenosyl cobinamide phosphate in the cytosol. Adenosyl cobinamide kinase (EC 2.7.1.156), no gene assigned. KEGG R05221.
- GTP + Adenosyl cobinamide phosphate => PPi + H+ + Adenosylcobinamide-GDP in the cytosol. Adenosyl cobinamide phosphate guanyltransferase (EC 2.7.7.62), no gene assigned. KEGG R05222.
- alpha-Ribazole + Adenosylcobinamide-GDP => H+ + GMP + Calomide in the cytosol. Adenosylcobalamin 5'-phosphate synthase (EC 2.7.8.26), no gene assigned. KEGG R05223.
- Nicotinate ribonucleotide + Dimethylbenzimidazole => H+ + Niacin + alpha-Ribazole 5'-phosphate in the cytosol. Nicotinate-nucleotide:dimethylbenzimidazole phospho-D-ribosyltransferase (EC 2.4.2.21), no gene assigned. KEGG R04148.
- H2O + alpha-Ribazole 5'-phosphate => Phosphate + alpha-Ribazole in the cytosol. alpha-ribazole 5-phosphate phosphatase (EC 3.1.3.73), no gene assigned. KEGG R04594.